Complex alcohol metabolism in Saccharomyces cerevisiae S288C
Subsystem of Model Exported from COBRA Toolbox (hongzhonglu/yeast_GEM_multi_omics_analysis), a genome-scale metabolic model of Saccharomyces cerevisiae S288C. It holds 11 reactions and 12 genes.

1. 3-methyl-2-oxobutanoate decarboxylase
   3-methyl-2-oxobutanoate + H+ => carbon dioxide + isobutyraldehyde  (cytoplasm)
   Genes: PDC6 [YGR087C] or PDC1 [YLR044C] or PDC5 [YLR134W]

2. aldehyde dehydrogenase (isobutyl alcohol, NAD)
   H+ + isobutyraldehyde + NADH => isobutanol + NAD  (cytoplasm)
   Genes: ADH5 [YBR145W] or SFA1 [YDL168W] or ADH1 [YOL086C]

3. aldehyde dehydrogenase (isobutyl alcohol, NADP)
   H+ + isobutyraldehyde + NADPH => isobutanol + NADP(+)  (cytoplasm)
   Genes: ADH7 [YCR105W] or ADH6 [YMR318C]

4. 3-methyl-2-oxopentanoate decarboxylase
   (S)-3-methyl-2-oxopentanoate + H+ => 2-methylbutanal + carbon dioxide  (cytoplasm)
   Genes: THI3 [YDL080C] or PDC6 [YGR087C] or PDC1 [YLR044C] or PDC5 [YLR134W]

5. aldehyde dehydrogenase (2-methylbutanol, NAD)
   2-methylbutanal + H+ + NADH => 2-methylbutanol + NAD  (cytoplasm)
   Genes: ADH5 [YBR145W] or SFA1 [YDL168W] or ADH1 [YOL086C]

6. aldehyde dehydrogenase (2-methylbutanol, NADP)
   2-methylbutanal + H+ + NADPH => 2-methylbutanol + NADP(+)  (cytoplasm)
   Genes: ADH7 [YCR105W] or YPR1 [YDR368W] or ADH6 [YMR318C]

7. aldehyde dehydrogenase (2-methylbutanol, NAD)
   2-methylbutanal + H+ + NADH => 2-methylbutanol + NAD  (cytoplasm)
   Genes: ADH4 [YGL256W] or ADH3 [YMR083W]

8. aldehyde dehydrogenase (isoamyl alcohol, NAD)
   3-methylbutanal + H+ + NADH => isoamylol + NAD  (cytoplasm)
   Genes: ADH5 [YBR145W] or SFA1 [YDL168W] or ADH1 [YOL086C]
   Note: MetaNetX ID curated (PR #220)

9. aldehyde dehydrogenase (isoamyl alcohol, NAD)
   3-methylbutanal + H+ + NADH => isoamylol + NAD  (cytoplasm)
   Genes: ADH4 [YGL256W] or ADH3 [YMR083W]
   Note: MetaNetX ID curated (PR #220)

10. aldehyde dehydrogenase (isoamyl alcohol, NADP)
   3-methylbutanal + H+ + NADPH => isoamylol + NADP(+)  (cytoplasm)
   Genes: ADH7 [YCR105W] or ADH6 [YMR318C]
   Note: MetaNetX ID curated (PR #220)

11. aldehyde dehydrogenase (isobutyl alcohol, NAD)
   H+ + isobutyraldehyde + NADH => isobutanol + NAD  (cytoplasm)
   Genes: ADH4 [YGL256W] or ADH3 [YMR083W]